KBase model GCF_000747525.1: Alanine, aspartate and glutamate metabolism
Organism: Sphingobacterium sp. ML3W
15 reactions and 20 genes.
The model file names no subsystems; reactions are grouped by the subsystem or pathway that their identifiers have in BiGG, VMH, KEGG or MetaCyc, so a group may be only a fragment of its pathway.

1. L-Aspartic acid:oxygen oxidoreductase (deaminating) (rxn00262_c0), EC 1.4.3.16, 1.4.3.2
   H2O + O2 + L-Aspartate => NH3 + H2O2 + Oxaloacetate  (cytosol)
   Genes: KO02_RS00815

2. L-Aspartate:2-oxoglutarate aminotransferase (rxn00260_c0), EC 2.6.1.1
   2-Oxoglutarate + L-Aspartate <=> L-Glutamate + Oxaloacetate  (cytosol)
   Genes: KO02_RS06810 and KO02_RS08630 and KO02_RS13800 and KO02_RS12345

3. L-glutamine:D-fructose-6-phosphate isomerase (deaminating) (rxn00555_c0), EC 2.6.1.16
   L-Glutamine + D-fructose-6-phosphate <=> L-Glutamate + D-Glucosamine phosphate  (cytosol)
   Genes: KO02_RS10695

4. (S)-1-pyrroline-5-carboxylate:NAD+ oxidoreductase (rxn00503_c0), EC 1.5.1.12
   2 H2O + NAD + 1-Pyrroline-5-carboxylate <=> NADH + L-Glutamate + H+  (cytosol)
   Genes: KO02_RS02540

5. L-Glutamate:ammonia ligase (ADP-forming) (rxn00187_c0), EC 6.3.1.2
   ATP + NH3 + L-Glutamate => ADP + Phosphate + L-Glutamine + H+  (cytosol)
   Genes: KO02_RS06405

6. L-aspartate:L-glutamine amido-ligase (AMP-forming) (rxn00416_c0), EC 6.3.5.4
   H2O + ATP + L-Aspartate + L-Glutamine => PPi + AMP + L-Glutamate + 2 H+ + L-Asparagine  (cytosol)
   Genes: KO02_RS05925

7. L-Glutamate:NADP+ oxidoreductase (deaminating) (rxn00184_c0), EC 1.4.1.3, 1.4.1.4
   H2O + NADP + L-Glutamate <=> NADPH + NH3 + 2-Oxoglutarate + H+  (cytosol)
   Genes: KO02_RS11460

8. L-Glutamate:NADP+ oxidoreductase (transaminating) (rxn00085_c0), EC 1.4.1.13
   NADP + 2 L-Glutamate <=> NADPH + 2-Oxoglutarate + L-Glutamine + H+  (cytosol)
   Genes: KO02_RS03440 and KO02_RS03435 and KO02_RS18735

9. L-Glutamine amidohydrolase (rxn00189_c0), EC 3.5.1.2, 3.5.1.38, 6.3.5.4
   H2O + L-Glutamine => NH3 + L-Glutamate  (cytosol)
   Genes: KO02_RS19445

10. L-Aspartate:ammonia ligase (AMP-forming) (rxn00340_c0), EC 6.3.1.1, 6.3.5.4
   ATP + NH3 + L-Aspartate => PPi + AMP + 2 H+ + L-Asparagine  (cytosol)
   Genes: KO02_RS13550

11. Succinate-semialdehyde:NAD+ oxidoreductase (rxn00508_c0), EC 1.2.1.16, 1.2.1.24
   H2O + NAD + 4-Oxobutanoate => NADH + Succinate + 2 H+  (cytosol)
   Genes: KO02_RS09980

12. L-Alanine:NAD+ oxidoreductase (deaminating) (rxn00278_c0), EC 1.4.1.1
   H2O + NAD + L-Alanine <=> NADH + NH3 + Pyruvate + H+  (cytosol)
   Genes: KO02_RS01655

13. L-Citrulline:L-aspartate ligase (AMP-forming) (rxn01434_c0), EC 6.3.4.5
   ATP + L-Aspartate + Citrulline <=> PPi + AMP + 2 H+ + L-Argininosuccinate  (cytosol)
   Genes: KO02_RS02595

14. 2-(Nomega-L-arginino)succinate arginine-lyase (fumarate-forming) (rxn00802_c0), EC 4.3.2.1
   L-Argininosuccinate <=> L-Arginine + Fumarate  (cytosol)
   Genes: KO02_RS02715

15. L-Aspartate ammonia-lyase (rxn00347_c0), EC 3.5.1.38, 4.3.1.1
   L-Aspartate <=> NH3 + Fumarate  (cytosol)
   Genes: KO02_RS05070

Genes: KO02_RS00815, KO02_RS05925, KO02_RS02715, KO02_RS13550, KO02_RS10695, KO02_RS02540, KO02_RS09980, KO02_RS06405, KO02_RS19445, KO02_RS11460, KO02_RS01655, KO02_RS06810, KO02_RS08630, KO02_RS13800, KO02_RS12345, KO02_RS02595, KO02_RS03440, KO02_RS03435, KO02_RS18735, KO02_RS05070